Pentose phosphate pathway in Lactobacillus crispatus
Subsystem of Lactobacillus crispatus strain UMNLC20 (Tjmoutinho/Lactobacillus), a genome-scale metabolic model of Lactobacillus crispatus. It holds 14 reactions and 16 genes.
The model file names no subsystems; reactions are grouped by the subsystem or pathway that their identifiers have in BiGG, VMH, KEGG or MetaCyc, so a group may be only a fragment of its pathway.

1. ATP:D-ribose 5-phosphotransferase (rxn00772_c), EC 2.7.1.15
   ATP + D-Ribose ⇌ ADP + H+ + ribose-5-phosphate  (cytosol)
   Genes: 47770__SBML_DOTTSBML_DOT__peg_._1073

2. ATP:D-ribose-5-phosphate diphosphotransferase (rxn00770_c), EC 2.7.6.1
   ATP + ribose-5-phosphate ⇌ AMP + H+ + PRPP  (cytosol)
   Genes: 47770__SBML_DOTTSBML_DOT__peg_._1217 or 47770__SBML_DOTTSBML_DOT__peg_._1315

3. D-Ribose 1,5-phosphomutase (rxn00778_c), EC 5.4.2.2, 5.4.2.7
   Ribose 1-phosphate ⇌ ribose-5-phosphate  (cytosol)
   Genes: 47770__SBML_DOTTSBML_DOT__peg_._1558

4. ATP:2-dehydro-3-deoxy-D-gluconate 6-phosphotransferase (rxn01123_c), EC 2.7.1.178, 2.7.1.45
   ATP + 2-keto-3-deoxygluconate ⇌ ADP + H+ + 2-Keto-3-deoxy-6-phosphogluconate  (cytosol)
   Genes: 47770__SBML_DOTTSBML_DOT__peg_._1567

5. 2-dehydro-3-deoxy-D-gluconate-6-phosphate D-glyceraldehyde-3-phosphate-lyase (rxn03884_c), EC 4.1.2.-, 4.1.2.14
   2-Keto-3-deoxy-6-phosphogluconate ⇌ Pyruvate + Glyceraldehyde3-phosphate  (cytosol)
   Genes: 47770__SBML_DOTTSBML_DOT__peg_._1613 and 47770__SBML_DOTTSBML_DOT__peg_._1613

6. ATP:(R)-glycerate 2-phosphotransferase (rxn08647_c), EC 2.7.1.-, 2.7.1.165, 2.7.1.31
   ATP + Glycerate ⇌ ADP + H+ + 2-Phospho-D-glycerate  (cytosol)
   Genes: 47770__SBML_DOTTSBML_DOT__peg_._1344

7. Deoxyribokinase (rxn01987_c), EC 2.7.1.15
   ADP + H+ + deoxyribose-5-phosphate ⇌ ATP + Thyminose  (cytosol)
   Genes: 47770__SBML_DOTTSBML_DOT__peg_._1073

8. ATP:D-Gluconate 6-phosphotransferase (rxn01275_c), EC 2.7.1.12
   ATP + GLCN ⇌ ADP + H+ + 6-Phospho-D-gluconate  (cytosol)
   Genes: 47770__SBML_DOTTSBML_DOT__peg_._237 or 47770__SBML_DOTTSBML_DOT__peg_._237

9. 6-Phospho-D-gluconate:NADP+ 2-oxidoreductase (decarboxylating) (rxn01115_c), EC 1.1.1.351, 1.1.1.44
   NADP + 6-Phospho-D-gluconate → NADPH + CO2 + D-Ribulose5-phosphate  (cytosol)
   Genes: 47770__SBML_DOTTSBML_DOT__peg_._1034

10. D-Ribulose-5-phosphate 3-epimerase (rxn01116_c), EC 5.1.3.1
   D-Ribulose5-phosphate ⇌ D-Xylulose5-phosphate  (cytosol)
   Genes: 47770__SBML_DOTTSBML_DOT__peg_._153 or (47770__SBML_DOTTSBML_DOT__peg_._1468 or 47770__SBML_DOTTSBML_DOT__peg_._444)

11. D-Xylulose 5-phosphate D-glyceraldehyde-3-phosphate-lyase (adding phosphate; acetyl-phosphate-forming) (rxn01187_c), EC 4.1.2.22, 4.1.2.9
   Phosphate + D-Xylulose5-phosphate → H2O + Glyceraldehyde3-phosphate + Acetylphosphate  (cytosol)
   Genes: 47770__SBML_DOTTSBML_DOT__peg_._1081

12. D-ribose-5-phosphate aldose-ketose-isomerase (rxn00777_c), EC 5.3.1.6
   D-Ribulose5-phosphate → ribose-5-phosphate  (cytosol)

13. beta-D-Glucose-6-phosphate:NADP+ 1-oxoreductase (rxn01975_c), EC 1.1.1.49
   NADP + beta-D-Glucose 6-phosphate ⇌ NADPH + H+ + 6-phospho-D-glucono-1-5-lactone  (cytosol)
   Genes: 47770__SBML_DOTTSBML_DOT__peg_._909

14. 6-Phospho-D-glucono-1,5-lactone lactonohydrolase (rxn01476_c), EC 3.1.1.31
   H2O + 6-phospho-D-glucono-1-5-lactone → H+ + 6-Phospho-D-gluconate  (cytosol)
   Genes: 47770__SBML_DOTTSBML_DOT__peg_._740 or 47770__SBML_DOTTSBML_DOT__peg_._878